Oxidative Phosphorylation in Johnsonella ignava ATCC 51276
Subsystem of EMBL GEMs Johnsonella ignava ATCC 51276, a genome-scale metabolic model of Johnsonella ignava ATCC 51276. It holds 4 reactions and 3 genes.
The model file names no subsystems; reactions are grouped by the subsystem or pathway that their identifiers have in BiGG, VMH, KEGG or MetaCyc, so a group may be only a fragment of its pathway.

1. Calcium transport via ABC system (CA2abc), EC 3.6.3.8
   ATP [cytosol] + H2O [cytosol] + Calcium [extracellular space] -> ADP [cytosol] + Calcium [cytosol] + H+ [cytosol] + Phosphate [cytosol]
   Genes: WP_005541465.1

2. Succinate dehydrogenase (irreversible) (SUCDi)
   Ubiquinone-8 + Succinate -> Fumarate + Ubiquinol-8  (cytosol)

3. Thioredoxin reductase (NADPH) (TRDR), EC 1.8.1.9
   H+ + Nicotinamide adenine dinucleotide phosphate - reduced + Oxidized thioredoxin -> Nicotinamide adenine dinucleotide phosphate + Reduced thioredoxin  (cytosol)
   Genes: WP_005539694.1 or WP_005542150.1

4. Thiosulfate Dehydrogenase Demethylmenaquinol 8  periplasm (TSULDHpp2)
   2-Demethylmenaquinol 8 [cytosol] + 2 H+ [periplasm] + Thiosulfate [periplasm] -> 2-Demethylmenaquinone 8 [cytosol] + 2 H+ [cytosol] + Hydrogen sulfide [periplasm] + Sulfite [periplasm]